Carbohydrates and related molecules in an organism or community that the file does not name
Subsystem of 6D03 (sirno/niche_expansion_data), a genome-scale metabolic model of an organism or community that the file does not name. It holds 10 reactions and 11 genes.
The model file names no subsystems; reactions are grouped by the subsystem or pathway that their identifiers have in BiGG, VMH, KEGG or MetaCyc, so a group may be only a fragment of its pathway.

1. Aldehyde dehydrogenase  propanal  NAD
   H2O + Nicotinamide adenine dinucleotide + Propanal => 2 H+ + Nicotinamide adenine dinucleotide - reduced + Propionate (n-C3:0)  (cytosol)
   Genes: SEED_fig_666_1451_peg_1830

2. Aldehyde dehydrogenase  aminoacetaldehyde  NAD
   H2O + Nicotinamide adenine dinucleotide + Aminoacetaldehyde => Glycine + H+ + Nicotinamide adenine dinucleotide - reduced  (cytosol)
   Genes: SEED_fig_666_1451_peg_1830

3. Aldehyde dehydrogenase  hexanal  NAD, EC 1.2.1.3, 1.2.1.36, 1.2.1.48
   H2O + Nicotinamide adenine dinucleotide + Hexanal => 2 H+ + Hexanoate (n-C6:0) + Nicotinamide adenine dinucleotide - reduced  (cytosol)
   Genes: SEED_fig_666_1451_peg_1830

4. Galactarate dehydratase, EC 4.2.1.42
   D Galactarate => H2O + 5 Dehydro 4 deoxy D glucarate  (cytosol)
   Genes: SEED_fig_666_1451_peg_5607

5. 5 dehydro 4 deoxyglucarate aldolase, EC 4.1.2.20
   5 Dehydro 4 deoxy D glucarate => Pyruvate + 2 Hydroxy 3 oxopropanoate  (cytosol)

6. 2 hydroxy 3 oxopropionate reductase  NAD, EC 1.1.1, 1.1.1.60
   (R)-Glycerate + Nicotinamide adenine dinucleotide <=> H+ + Nicotinamide adenine dinucleotide - reduced + 2 Hydroxy 3 oxopropanoate  (cytosol)
   Genes: SEED_fig_666_1451_peg_1080

7. Inositol catabolic reactions  lumped
   ATP + 2-Inosose => ADP + Dihydroxyacetone phosphate + 2 H+ + Malonate semialdehyde  (cytosol)
   Genes: SEED_fig_666_1451_peg_1462 and SEED_fig_666_1451_peg_1463 and SEED_fig_666_1451_peg_1465 and SEED_fig_666_1451_peg_1466 and SEED_fig_666_1451_peg_2330

8. Methyl cis aconitase
   2-Methylcitrate <=> Methylisocitrate  (cytosol)
   Genes: SEED_fig_666_1451_peg_3830

9. Maltodextrin glucosidase  dextrin
   2 H2O + Dextrin => 2 D-Glucose  (cytosol)
   Genes: SEED_fig_666_1451_peg_5564

10. Salicin 6 phosphate glucohydrolase, EC 3.2.1.86
   H2O + Salicin 6-phosphate => D-Glucose 6-phosphate + 2 Hydroxymethyl phenol  (cytosol)
   Genes: SEED_fig_666_1451_peg_5279